Nostoc-punctiforme (paromita98/RECONSTRUCTION-OF-GENOME-SCALE-METABOLIC-MODEL): coenzyme M biosynthesis II
Organism: Nostoc punctiforme
7 reactions and 3 genes.

reaction | equation | compartment | EC | gene rule | PMID
rxn00260_c0: L-Aspartate:2-oxoglutarate aminotransferase | 2-Oxoglutarate + L-Aspartate <=> L-Glutamate + Oxaloacetate | cytosol | 2.6.1.1 | NC_010628_1_241149_239992 | -
rxn00493_c0: L-Phenylalanine:2-oxoglutarate aminotransferase | 2-Oxoglutarate + L-Phenylalanine <=> L-Glutamate + Phenylpyruvate | cytosol | 2.6.1.1, 2.6.1.57, 2.6.1.27 | NC_010628_1_241149_239992 or NC_010628_1_4978524_4977415 | -
rxn00527_c0: L-Tyrosine:2-oxoglutarate aminotransferase | 2-Oxoglutarate + L-Tyrosine <=> L-Glutamate + p-hydroxyphenylpyruvate | cytosol | 2.6.1.1 | NC_010628_1_241149_239992 or NC_010628_1_4978524_4977415 | -
rxn00647_c0: L-Cysteine:2-oxoglutarate aminotransferase | 2-Oxoglutarate + L-Cysteine <=> L-Glutamate + Mercaptopyruvate | cytosol | 2.6.1.1 | NC_010628_1_241149_239992 or NC_010628_1_5222680_5223762 | -
rxn01757_c0: L-Cysteate:2-oxoglutarate aminotransferase | 2-Oxoglutarate + L-Cysteate <=> L-Glutamate + 3-Sulfopyruvate | cytosol | 2.6.1.1 | NC_010628_1_241149_239992 | -
rxn01906_c0: 3-Sulfino-L-alanine:2-oxoglutarate aminotransferase | 2-Oxoglutarate + 3-Sulfinoalanine <=> L-Glutamate + 3-Sulfinopyruvate | cytosol | 2.6.1.1 | NC_010628_1_241149_239992 | -
rxn15507_c0: L-erythro-4-Hydroxyglutamate:2-oxoglutarate aminotransferase | 2-Oxoglutarate + (2S,4R)-2-amino-4-hydroxypentanedioate <=> L-Glutamate + (2R)-2-hydroxy-4-oxopentanedioate | cytosol | 2.6.1.1 | NC_010628_1_241149_239992 | -